Valine, leucine and isoleucine degradation in Haemophilus haemolyticus
Subsystem of 726.440 (emmamglass/PATHGENN), a genome-scale metabolic model of Haemophilus haemolyticus. It holds 11 reactions and 4 genes.
The model file names no subsystems; reactions are grouped by the subsystem or pathway that their identifiers have in BiGG, VMH, KEGG or MetaCyc, so a group may be only a fragment of its pathway.
The model names genes by KEGG entries, such as dex:HWD60_13890. These are probably homologs, not this organism's own genes.

reaction | equation | compartment | EC | gene rule | PMID
(S)-3-Hydroxyisobutyryl-CoA hydro-lyase | Methacrylyl-CoA + H2O <=> (S)-3-Hydroxyisobutyryl-CoA | cytosol | 4.2.1.17 | dex:HWD60_13890 | -
Unsaturated Acyl-Coa Hydratase | 2-methyl-3-hydroxy-butyryl-CoA <=> Tiglyl-CoA + H2O | cytosol | 4.2.1.17 | dex:HWD60_13890 | -
Isovaleryl-Coa Dehydrogenase | Isovaleryl-CoA + FAD <=> FADH2 + Dimethylacryloyl-CoA | cytosol | 1.3.8.4, 1.3.99.10, 1.3.99.3 | hhz:NCTC10839_00995 | -
Enoyl-Coa Hydratase, 3-Hydroxyisovaleryl-Coa Forming | Dimethylacryloyl-CoA + H2O <=> 3-Hydroxyisovaleryl-CoA | cytosol | 4.2.1.17 | dex:HWD60_13890 | -
Valine Transaminase | 2-Oxoglutarate + L-Valine <=> L-Glutamate + 3-Methyl-2-oxobutanoate | cytosol | 2.6.1.42, 2.6.1.6 | hhz:NCTC10839_01743 | -
Isoleucine Transaminase | L-Isoleucine + 2-Oxoglutarate <=> L-Glutamate + 3MOP | cytosol | 2.6.1.42 | hhz:NCTC10839_01743 | -
BRANCHED-CHAINAMINOTRANSFERLEU-RXN | L-Leucine + 2-Oxoglutarate <=> L-Glutamate + 4MOP | cytosol | 2.6.1.42, 2.6.1.6, 2.6.1.67 | hhz:NCTC10839_01743 | -
3-methyl-2-oxobutanoate dehydrogenase, 4-Methyl-2-oxopentanoate transforming | 4MOP + TPP + H+ <=> 3-Methyl-1-hydroxybutyl-TPP + CO2 | cytosol | 1.2.4.4 | phm:PSMK_10410 | -
3-methyl-2-oxobutanoate dehydrogenase, 3-Methyl-2-oxopentanoate transforming | 3MOP + TPP + H+ <=> 2-Methyl-1-hydroxybutyl-TPP + CO2 | cytosol | 1.2.4.4 | phm:PSMK_10410 | -
3-methyl-2-oxobutanoate dehydrogenase | TPP + H+ + 3-Methyl-2-oxobutanoate <=> CO2 + 2-Methyl-1-hydroxypropyl-TPP | cytosol | 1.2.4.4 | phm:PSMK_10410 | -
3-methyl-2-oxobutanoate dehydrogenase, 2-Methyl-1-hydroxypropyl-ThPP transforming | 2-Methyl-1-hydroxypropyl-TPP + Lipoamide <=> TPP + S-(2-Methylpropionyl)-dihydrolipoamide | cytosol | 1.2.4.4 | phm:PSMK_10410 | -